Pyrimidine metabolism in Streptococcus pyogenes Alab49
Subsystem of Path2Models BMID000000142060, a genome-scale metabolic model of Streptococcus pyogenes Alab49. It holds 65 reactions and 47 genes.
The model assigns no subsystems; reactions are grouped by the KEGG pathway of their KEGG reaction, so a group may be only a fragment of its pathway. Arrows are two-way because the pipeline did not curate directions.

1. ATP:UMP phosphotransferase, EC 2.7.4.14, 2.7.4.22, 2.7.4.25, 2.7.4.4
   UDP + ADP ⇌ ATP + UMP(2-)  (intracellular)
   Genes: SPYALAB49_000406 or SPYALAB49_000647

2. UMP:diphosphate phospho-alpha-D-ribosyltransferase, EC 2.4.2.9
   uracil + 5-phosphoribosyl diphosphate ⇌ diphosphate(3-) + UMP(2-)  (intracellular)
   Genes: SPYALAB49_000356 or SPYALAB49_000668

3. Orotidine-5'-phosphate:diphosphate phospho-alpha-D-ribosyl-transferase, EC 2.4.2.10
   orotate + 5-phosphoribosyl diphosphate ⇌ diphosphate(3-) + orotidine 5'-phosphate(3-)  (intracellular)
   Genes: SPYALAB49_000731

4. orotidine-5'-phosphate carboxy-lyase (UMP-forming), EC 4.1.1.23
   H(+) + orotidine 5'-phosphate(3-) ⇌ CO(2) + UMP(2-)  (intracellular)
   Genes: SPYALAB49_000730

5. ATP:uridine 5'-phosphotransferase, EC 2.7.1.48
   H(+) + ADP + UMP(2-) ⇌ uridine + ATP  (intracellular)
   Genes: SPYALAB49_001114

6. UTP:uridine 5'-phosphotransferase, EC 2.7.1.48
   2 H(+) + UDP + UMP(2-) ⇌ UTP (3-) + uridine  (intracellular)
   Genes: SPYALAB49_001114

7. GTP:uridine 5'-phosphotransferase, EC 2.7.1.48
   H(+) + uridine + GTP ⇌ H(+) + GDP(2-) + UMP(2-)  (intracellular)
   Genes: SPYALAB49_001114

8. GTP:cytidine 5'-phosphotransferase, EC 2.7.1.-, 2.7.1.48
   H(+) + cytidine + GTP ⇌ H(+) + GDP(2-) + CMP  (intracellular)
   Genes: SPYALAB49_001114

9. ITP:uridine 5'-phosphotransferase, EC 2.7.1.48
   2 H(+) + UMP(2-) + IDP ⇌ uridine + ITP(3-)  (intracellular)
   Genes: SPYALAB49_001114

10. ITP:cytidine 5'-phosphotransferase, EC 2.7.1.48
   2 H(+) + CMP + IDP ⇌ cytidine + ITP(3-)  (intracellular)
   Genes: SPYALAB49_001114

11. ATP:cytidine 5'-phosphotransferase, EC 2.7.1.-, 2.7.1.48, 2.7.1.76
   H(+) + CMP + ADP ⇌ ATP + cytidine  (intracellular)
   Genes: SPYALAB49_001114

12. UTP:cytidine 5'-phosphotransferase, EC 2.7.1.48
   2 H(+) + UDP + CMP ⇌ UTP (3-) + cytidine  (intracellular)
   Genes: SPYALAB49_001114

13. dATP:cytidine 5'-phosphotransferase, EC 2.7.1.48
   H(+) + CMP + dADP ⇌ dATP + cytidine  (intracellular)
   Genes: SPYALAB49_001114

14. dGTP:cytidine 5'-phosphotransferase, EC 2.7.1.48
   2 H(+) + CMP + dGDP ⇌ cytidine + dGTP(3-)  (intracellular)
   Genes: SPYALAB49_001114

15. dTTP:cytidine 5'-phosphotransferase, EC 2.7.1.48
   2 H(+) + dTDP + CMP ⇌ cytidine + dTTP(3-)  (intracellular)
   Genes: SPYALAB49_001114

16. dCTP:cytidine 5'-phosphotransferase, EC 2.7.1.48
   2 H(+) + CMP + dCDP ⇌ cytidine + dCTP(3-)  (intracellular)
   Genes: SPYALAB49_001114

17. dUTP:cytidine 5'-phosphotransferase, EC 2.7.1.48
   2 H(+) + CMP + dUDP ⇌ cytidine + dUTP(3-)  (intracellular)
   Genes: SPYALAB49_001114

18. Cytidine-5'-monophosphate phosphohydrolase, EC 3.1.3.1, 3.1.3.2, 3.1.3.5
   H2O + CMP ⇌ cytidine + phosphate  (intracellular)
   Genes: SPYALAB49_000704

19. Cytidine aminohydrolase, EC 3.5.4.5
   H(+) + H2O + cytidine ⇌ NH4(+) + uridine  (intracellular)
   Genes: SPYALAB49_000934

20. UTP:ammonia ligase (ADP-forming), EC 6.3.4.2
   2 H(+) + CTP(3-) + ADP + phosphate ⇌ UTP (3-) + NH4(+) + ATP  (intracellular)
   Genes: SPYALAB49_001599

21. dCMP aminohydrolase, EC 3.5.4.12, 3.5.4.14
   H(+) + H2O + dCMP(2-) ⇌ NH4(+) + dUMP  (intracellular)
   Genes: SPYALAB49_001538

22. dUTP nucleotidohydrolase, EC 3.6.1.19, 3.6.1.23
   H2O + dUTP(3-) ⇌ H(+) + diphosphate(3-) + dUMP  (intracellular)
   Genes: SPYALAB49_000232 or SPYALAB49_000333

23. ATP:dUMP phosphotransferase, EC 2.7.4.14, 2.7.4.22, 2.7.4.25, 2.7.4.4, 2.7.4.9, 2.7.4.-
   dUDP + ADP ⇌ dUMP + ATP  (intracellular)
   Genes: SPYALAB49_000361

24. ATP:deoxyuridine 5'-phosphotransferase, EC 2.7.1.21, 2.7.1.76
   H(+) + dUMP + ADP ⇌ ATP + 2'-deoxyuridine  (intracellular)
   Genes: SPYALAB49_000859

25. Deoxycytidine aminohydrolase, EC 3.5.4.14, 3.5.4.5
   H(+) + H2O + 2'-deoxycytidine ⇌ NH4(+) + 2'-deoxyuridine  (intracellular)
   Genes: SPYALAB49_000934

26. deoxyuridine:orthophosphate 2-deoxy-D-ribosyltransferase, EC 2.4.2.1, 2.4.2.2, 2.4.2.23, 2.4.2.4
   2'-deoxyuridine + phosphate ⇌ uracil + 2-deoxy-alpha-D-ribose 1-phosphate(2-)  (intracellular)
   Genes: SPYALAB49_000724 or SPYALAB49_000726

27. Uridine:phosphate alpha-D-ribosyltransferase, EC 2.4.2.2, 2.4.2.3
   uridine + phosphate ⇌ uracil + alpha-D-ribose 1-phosphate(2-)  (intracellular)
   Genes: SPYALAB49_001578

28. 5,10-Methylenetetrahydrofolate:dUMP C-methyltransferase, EC 2.1.1.45
   (6R)-5,10-methylenetetrahydrofolate + dUMP ⇌ dTMP + dihydrofolate(2-)  (intracellular)
   Genes: SPYALAB49_000714

29. ATP:dTMP phosphotransferase, EC 2.7.4.12, 2.7.4.9
   dTDP + ADP ⇌ dTMP + ATP  (intracellular)
   Genes: SPYALAB49_000361

30. Thymidylate 5'-phosphohydrolase, EC 3.1.3.35, 3.1.3.5
   H2O + dTMP ⇌ thymidine + phosphate  (intracellular)
   Genes: SPYALAB49_000704

31. ATP:thymidine 5'-phosphotransferase, EC 2.7.1.21
   H(+) + dTMP + ADP ⇌ ATP + thymidine  (intracellular)
   Genes: SPYALAB49_000859

32. UTP:RNA uridylyltransferase, EC 2.7.7.48, 2.7.7.52, 2.7.7.6
   diphosphate(3-) + A 3'-phosphopolynucleotide ⇌ UTP (3-) + A 3'-phosphopolynucleotide  (intracellular)
   Genes: SPYALAB49_000100 or SPYALAB49_000124 or SPYALAB49_000125 or SPYALAB49_001381 or SPYALAB49_001600

33. polyribonucleotide:phosphate uridylyltransferase, EC 2.7.7.8
   UDP + A 3'-phosphopolynucleotide ⇌ A 3'-phosphopolynucleotide + phosphate  (intracellular)
   Genes: SPYALAB49_001648

34. CTP:RNA cytidylyltransferase (DNA-directed), EC 2.7.7.48, 2.7.7.6
   A 3'-phosphopolynucleotide + CTP(3-) ⇌ diphosphate(3-) + A 3'-phosphopolynucleotide  (intracellular)
   Genes: SPYALAB49_000100 or SPYALAB49_000124 or SPYALAB49_000125 or SPYALAB49_001381 or SPYALAB49_001600

35. polyribonucleotide:phosphate cytidylyltransferase, EC 2.7.7.8
   CDP + A 3'-phosphopolynucleotide ⇌ A 3'-phosphopolynucleotide + phosphate  (intracellular)
   Genes: SPYALAB49_001648

36. Deoxycytidine triphosphate:DNA deoxynucleotidyltransferase (DNA-directed), EC 2.7.7.7
   diphosphate(3-) + DNA ⇌ dCTP(3-) + DNA  (intracellular)
   Genes: SPYALAB49_000002 or SPYALAB49_000195 or SPYALAB49_000362 or SPYALAB49_000978 or SPYALAB49_001110 or SPYALAB49_001145 or SPYALAB49_001573 or SPYALAB49_001659

37. dCTP:uridine 5'-phosphotransferase, EC 2.7.1.48
   2 H(+) + dCDP + UMP(2-) ⇌ uridine + dCTP(3-)  (intracellular)
   Genes: SPYALAB49_001114

38. 2'-Deoxyuridine 5'-triphosphate:oxydized-thioredoxin 2'-oxidoreductase, EC 1.17.4.2
   thioredoxin + CTP(3-) ⇌ thioredoxin disulfide + H2O + dCTP(3-)  (intracellular)
   Genes: SPYALAB49_001776

39. ATP:dCDP phosphotransferase, EC 2.7.4.6
   H(+) + ATP + dCDP ⇌ dCTP(3-) + ADP  (intracellular)
   Genes: SPYALAB49_000697 or SPYALAB49_000796

40. 2'-Deoxyuridine 5'-diphosphate:oxidized-thioredoxin 2'-oxidoreductase, EC 1.17.4.1
   thioredoxin + UDP ⇌ thioredoxin disulfide + H2O + dUDP  (intracellular)
   Genes: SPYALAB49_000377 or SPYALAB49_000379 or SPYALAB49_001121 or SPYALAB49_001123

41. dUTP:uridine 5'-phosphotransferase, EC 2.7.1.48
   2 H(+) + dUDP + UMP(2-) ⇌ uridine + dUTP(3-)  (intracellular)
   Genes: SPYALAB49_001114

42. 2'-Deoxyuridine 5'-triphosphate:oxydized-thioredoxin 2'-oxidoreductase, EC 1.17.4.2
   thioredoxin disulfide + H2O + dUTP(3-) ⇌ UTP (3-) + thioredoxin  (intracellular)
   Genes: SPYALAB49_001776

43. NADPH:oxidized-thioredoxin oxidoreductase, EC 1.6.4.5, 1.8.1.9
   H(+) + thioredoxin disulfide + NADPH ⇌ thioredoxin + NADP(+)  (intracellular)
   Genes: SPYALAB49_000685 or SPYALAB49_001402

44. 2'-Deoxycytidine diphosphate:oxidized-thioredoxin 2'-oxidoreductase, EC 1.17.4.1
   thioredoxin + CDP ⇌ thioredoxin disulfide + H2O + dCDP  (intracellular)
   Genes: SPYALAB49_000377 or SPYALAB49_000379 or SPYALAB49_001121 or SPYALAB49_001123

45. ATP:dCMP phosphotransferase, EC 2.7.4.14, 2.7.4.25, 2.7.4.-
   dCDP + ADP ⇌ dCMP(2-) + ATP  (intracellular)
   Genes: SPYALAB49_000647

46. 2'-Deoxycytidine 5'-monophosphate phosphohydrolase, EC 3.1.3.-, 3.1.3.5
   H2O + dCMP(2-) ⇌ 2'-deoxycytidine + phosphate  (intracellular)
   Genes: SPYALAB49_000704

47. dCDP nucleotidohydrolase, EC 3.6.1.12, 3.6.1.15, 3.6.1.19, 3.6.1.6, 3.6.1.9
   H2O + dCDP ⇌ H(+) + dCMP(2-) + phosphate  (intracellular)
   Genes: SPYALAB49_000647

48. ATP:UDP phosphotransferase, EC 2.7.4.6
   H(+) + UDP + ATP ⇌ UTP (3-) + ADP  (intracellular)
   Genes: SPYALAB49_000697 or SPYALAB49_000796

49. UTP:L-glutamine amido-ligase (ADP-forming), EC 6.3.4.2
   2 H(+) + CTP(3-) + ADP + L-glutamate + phosphate ⇌ UTP (3-) + H2O + ATP + L-glutamine zwitterion  (intracellular)
   Genes: SPYALAB49_001599

50. hydrogen-carbonate:L-glutamine amido-ligase (ADP-forming, carbamate-phosphorylating), EC 6.3.5.5
   H2O + 2 ATP + L-glutamine zwitterion + bicarbonate ⇌ 2 H(+) + carbamoyl phosphate(2-) + 2 ADP + L-glutamate + phosphate  (intracellular)
   Genes: SPYALAB49_000671 or SPYALAB49_000672

51. carbamoyl-phosphate:L-aspartate carbamoyltransferase, EC 2.1.3.2
   H(+) + N-carbamoyl-L-aspartate(2-) + phosphate ⇌ carbamoyl phosphate(2-) + L-aspartate(1-)  (intracellular)
   Genes: SPYALAB49_000670

52. Uridine triphosphate pyrophosphohydrolase, EC 3.1.3.31, 3.1.4.1, 3.6.1.19, 3.6.1.23, 3.6.1.8, 3.6.1.9
   H(+) + diphosphate(3-) + UMP(2-) ⇌ UTP (3-) + H2O  (intracellular)
   Genes: SPYALAB49_000333

53. ATP:dUDP phosphotransferase, EC 2.7.4.6
   H(+) + ATP + dUDP ⇌ dUTP(3-) + ADP  (intracellular)
   Genes: SPYALAB49_000697 or SPYALAB49_000796

54. dATP:uridine 5'-phosphotransferase, EC 2.7.1.48
   H(+) + dADP + UMP(2-) ⇌ dATP + uridine  (intracellular)
   Genes: SPYALAB49_001114

55. dGTP:uridine 5'-phosphotransferase, EC 2.7.1.48
   2 H(+) + dGDP + UMP(2-) ⇌ uridine + dGTP(3-)  (intracellular)
   Genes: SPYALAB49_001114

56. dTTP:uridine 5'-phosphotransferase, EC 2.7.1.48
   2 H(+) + dTDP + UMP(2-) ⇌ uridine + dTTP(3-)  (intracellular)
   Genes: SPYALAB49_001114

57. deoxythymidine triphosphate:DNA deoxynucleotidyltransferase (DNA-directed), EC 2.7.7.7
   diphosphate(3-) + DNA ⇌ dTTP(3-) + DNA  (intracellular)
   Genes: SPYALAB49_000002 or SPYALAB49_000195 or SPYALAB49_000362 or SPYALAB49_000978 or SPYALAB49_001110 or SPYALAB49_001145 or SPYALAB49_001573 or SPYALAB49_001659

58. ATP:dTDP phosphotransferase, EC 2.7.4.6
   H(+) + dTDP + ATP ⇌ dTTP(3-) + ADP  (intracellular)
   Genes: SPYALAB49_000697 or SPYALAB49_000796

59. Uridine 5'-monophosphate phosphohydrolase, EC 3.1.3.1, 3.1.3.2, 3.1.3.25, 3.1.3.31, 3.1.3.5, 3.1.4.16
   H2O + UMP(2-) ⇌ uridine + phosphate  (intracellular)
   Genes: SPYALAB49_000704

60. (S)-dihydroorotate:fumarate oxidoreductase, EC 1.3.98.1
   orotate + succinate(2-) ⇌ (S)-dihydroorotate + fumarate(2-)  (intracellular)
   Genes: SPYALAB49_001164

61. (S)-dihydroorotate amidohydrolase, EC 3.5.2.3
   H2O + (S)-dihydroorotate ⇌ H(+) + N-carbamoyl-L-aspartate(2-)  (intracellular)
   Genes: SPYALAB49_000736

62. (S)-dihydroorotate:quinone oxidoreductase, EC 1.3.5.2
   orotate + a quinol ⇌ a quinone + (S)-dihydroorotate  (intracellular)
   Genes: SPYALAB49_001164

63. (S)-dihydroorotate:NAD+ oxidoreductase, EC 1.3.1.14, 1.3.3.2, 1.3.99.11
   H(+) + NADH(2-) + orotate ⇌ (S)-dihydroorotate + NAD(+)  (intracellular)
   Genes: SPYALAB49_001164

64. ATP:CDP phosphotransferase, EC 2.7.4.3, 2.7.4.6
   H(+) + CDP + ATP ⇌ CTP(3-) + ADP  (intracellular)
   Genes: SPYALAB49_000697 or SPYALAB49_000796

65. ATP:CMP phosphotransferase, EC 2.7.4.14, 2.7.4.25, 2.7.4.3
   CDP + ADP ⇌ ATP + CMP  (intracellular)
   Genes: SPYALAB49_000647